AGORA2 Cronobacter sakazakii E764: Glycerophospholipid metabolism
Organism: Cronobacter sakazakii E764
137 reactions and 54 genes.

reaction | equation | compartment | EC | gene rule | PMID
AGPAT: Acetyl-CoA:1-alkyl-sn-glycero-3-phosphate 2-O-acetyltransferase | 1-alkyl-sn-glycerol 3-phosphate(1-) + Acetyl-CoA + H+ ⇌ 2-Acetyl-1-alkyl-sn-glycero-3-phosphate + CoA | cytosol | - | WP_038880863.1 or UOK_RS0116145 | -
ALAAH: N-Acyl-L-amino-acid amidohydrolase | N-Acyl-L-amino acid + H2O ⇌ R total + H+ + L-2-Amino acid | cytosol | - | dapE | -
DAGK120: diacylglycerol kinase (n-C12:0) | 1,2-Diacyl-sn-glycerol (didodecanoyl, n-C12:0) + ATP → ADP + H+ + 1,2-didodecanoyl-sn-glycerol 3-phosphate | cytosol | 2.7.1.107 | CsakCS931_RS18305 or UOK_RS0103375 | -
DASYN120: CDP-diacylglycerol synthetase (n-C12:0) | CTP + H+ + 1,2-didodecanoyl-sn-glycerol 3-phosphate → CDP-1,2-didodecanoylglycerol + Diphosphate | cytosol | 2.7.7.41 | cdsA or UOK_RS0109520 | -
CDAPPA120: CDP-Diacylglycerol pyrophostatase (n-C12:0) | CDP-1,2-didodecanoylglycerol + H2O → CMP + 2 H+ + 1,2-didodecanoyl-sn-glycerol 3-phosphate | cytosol | 3.6.1.26 | UOK_RS0105540 | -
PGSA120: Phosphatidylglycerol synthase (n-C12:0) | CDP-1,2-didodecanoylglycerol + Glycerol 3-phosphate → CMP + H+ + Phosphatidylglycerophosphate (didodecanoyl, n-C12:0) | cytosol | 2.7.8.5 | UOK_RS0112475 or pgsA | -
PGPP120: phosphatidylglycerol phosphate phosphatase (n-C14:0) | H2O + Phosphatidylglycerophosphate (didodecanoyl, n-C12:0) → Phosphatidylglycerol (didodecanoyl, n-C12:0) + phosphate | cytosol | 3.1.3.27 | UOK_RS0119505 or pgpA | -
PSSA120: Phosphatidylserine syntase (n-C12:0) | CDP-1,2-didodecanoylglycerol + L-serine → CMP + H+ + phosphatidylserine (didodecanoyl, n-C12:0) | cytosol | 2.7.8.8 | UOK_RS0109720 | -
PSD120: Phosphatidylserine decarboxylase (n-C12:0) | H+ + phosphatidylserine (didodecanoyl, n-C12:0) → CO2 + phosphatidylethanolamine (didodecanoyl, n-C12:0) | cytosol | 4.1.1.65 | WP_038878630.1 or UOK_RS0102975 | -
DAGK140: diacylglycerol kinase (n-C14:0) | 1,2-Diacyl-sn-glycerol (ditetradecanoyl, n-C14:0) + ATP → ADP + H+ + 1,2-ditetradecanoyl-sn-glycerol 3-phosphate | cytosol | 2.7.1.107 | CsakCS931_RS18305 or UOK_RS0103375 | -
DASYN140: CDP-diacylglycerol synthetase (n-C14:0) | CTP + H+ + 1,2-ditetradecanoyl-sn-glycerol 3-phosphate → CDP-1,2-ditetradecanoylglycerol + Diphosphate | cytosol | 2.7.7.41 | cdsA or UOK_RS0109520 | -
CDAPPA140: CDP-Diacylglycerol pyrophostatase (n-C14:0) | CDP-1,2-ditetradecanoylglycerol + H2O → CMP + 2 H+ + 1,2-ditetradecanoyl-sn-glycerol 3-phosphate | cytosol | 3.6.1.26 | UOK_RS0105540 | -
PGSA140: Phosphatidylglycerol synthase (n-C14:0) | CDP-1,2-ditetradecanoylglycerol + Glycerol 3-phosphate → CMP + H+ + Phosphatidylglycerophosphate (ditetradecanoyl, n-C14:0) | cytosol | 2.7.8.5 | UOK_RS0112475 or pgsA | -
PGPP140: phosphatidylglycerol phosphate phosphatase (n-C14:0) | H2O + Phosphatidylglycerophosphate (ditetradecanoyl, n-C14:0) → Phosphatidylglycerol (ditetradecanoyl, n-C14:0) + phosphate | cytosol | 3.1.3.27 | pgpA or UOK_RS0119505 | -
CLPNS140: myristoyl-cardiolipin synthase | 2 Phosphatidylglycerol (ditetradecanoyl, n-C14:0) ⇌ cardiolipin (tetratetradecanoyl, n-C14:0) + Glycerol | cytosol | 2.7.8.- | UOK_RS0113555 or UOK_RS0117845 | -
CLPNS160: palmitoyl-cardiolipin synthase | 2 Phosphatidylglycerol (dihexadecanoyl, n-C16:0) ⇌ cardiolipin (tetrahexadecanoyl, n-C16:0) + Glycerol | cytosol | 2.7.8.- | UOK_RS0117845 or UOK_RS0113555 | -
CLPNS180: stearoyl-cardiolipin synthase | 2 Phosphatidylglycerol (dioctadecanoyl, n-C18:0) ⇌ cardiolipin (tetraoctadecanoyl, n-C18:0) + Glycerol | cytosol | 2.7.8.- | UOK_RS0113555 or UOK_RS0117845 | -
CLPNSAI15: anteisopentadecanoyl-cardiolipin synthase | 2 Phosphatidylglycerol (12-methyl-tetradecanoyl, anteiso-C15) ⇌ cardiolipin (12-methyl-tetradecanoyl, anteiso-C15) + Glycerol | cytosol | 2.7.8.- | UOK_RS0117845 or UOK_RS0113555 | -
CLPNSAI17: anteisoheptadecanoyl-cardiolipin synthase | 2 Phosphatidylglycerol (14-methyl-hexadecanoyl, anteiso-C17) ⇌ cardiolipin (14-methyl-hexadecanoyl, anteiso-C17) + Glycerol | cytosol | 2.7.8.- | UOK_RS0117845 or UOK_RS0113555 | -
CLPNSI14: isotetradecanoyl-cardiolipin synthase | 2 Phosphatidylglycerol (12-methyltridecanoyl, iso-C14) ⇌ cardiolipin (12-methyl-tridecanoyl, iso-C14) + Glycerol | cytosol | 2.7.8.- | UOK_RS0117845 or UOK_RS0113555 | -
CLPNSI15: isopentadecanoyl-cardiolipin synthase | 2 Phosphatidylglycerol (13-methyltetradecanoyl, iso-C15) ⇌ cardiolipin (13-methyl-tetradecanoyl, iso-C15) + Glycerol | cytosol | 2.7.8.- | UOK_RS0117845 or UOK_RS0113555 | -
CLPNSI16: isohexadecanoyl-cardiolipin synthase | 2 Phosphatidylglycerol (14-methylpentadecanoyl, iso-C16) ⇌ cardiolipin (14-methyl-pentadecanoyl, iso-C16) + Glycerol | cytosol | 2.7.8.- | UOK_RS0113555 or UOK_RS0117845 | -
CLPNSI17: isoheptadecanoyl-cardiolipin synthase | 2 Phosphatidylglycerol (15-methyl-hexadecanoyl, iso-C17) ⇌ cardiolipin (15-methyl-hexadecanoyl, iso-C17) + Glycerol | cytosol | 2.7.8.- | UOK_RS0113555 or UOK_RS0117845 | -
GLYCDx: Glycerol dehydrogenase | Glycerol + NAD+ → glycerone + H+ + NADH | cytosol | 1.1.1.6 | (UOK_RS0110375 or UOK_RS0108300 or WP_038879488.1) or (WP_038879488.1 or UOK_RS0110375 or UOK_RS0108300) | -
DHAK: dihydroxyacetone kinase | ATP + glycerone → ADP + Dihydroxyacetone phosphate + H+ | cytosol | 2.7.1.29 | UOK_RS0108075 | -
ALKP: Alkaline Phosphatase | Dihydroxyacetone phosphate + H2O → glycerone + phosphate | cytosol | 3.1.3.1 | yejM or WP_007797776.1 | -
G3PD1: Glycerol-3-Phosphate Dehydrogenase (NAD) | Glycerol 3-phosphate + NAD+ ⇌ Dihydroxyacetone phosphate + H+ + NADH | cytosol | 1.1.1.94 | UOK_RS0105585 or UOK_RS0105585 | -
GPOAT: Acyl-CoA:glycerone-phosphate O-acyltransferase | Acyl coenzyme A + Dihydroxyacetone phosphate ⇌ 1-acylglycerone 3-phosphate(2-) + CoA + H+ | cytosol | - | metA or UOK_RS0103530 | -
GLYK: Glycerol Kinase | ATP + Glycerol → ADP + Glycerol 3-phosphate + H+ | cytosol | 2.7.1.30 | UOK_RS0106185 or glpK | -
G3PAT120: glycerol-3-phosphate acyltransferase (C12:0) | Dodecanoyl-ACP (n-C12:0ACP) + Glycerol 3-phosphate → 1-acyl-sn-glycerol 3-phosphate(2-) + acyl carrier protein | cytosol | 2.3.1.15 | UOK_RS0103380 | -
IHPDCOATA: 15-methyl-hexa-decanoyl-ACP[acyl-carrier-protein] transferase | 15-methyl-hexa-decanoyl-ACP + CoA ⇌ acyl carrier protein + fa11coa, Iso-C17:0 CoA Isoheptadecanoyl-CoA | cytosol | 2.3.1.180 | - | -
IVCOATA: 3-methylbutanoyl-CoA[acyl-carrier-protein] transferase | acyl carrier protein + Isovaleryl-CoA ⇌ 3-methylbutanoyl-ACP,isovaleryl-ACP + CoA | cytosol | 2.3.1.180 | - | -
TDCOATA: tetradecanoyl-ACP[acyl-carrier-protein] transferase | CoA + Myristoyl-ACP (n-C14:0ACP) ⇌ acyl carrier protein + Tetradecanoyl-CoA (n-C14:0CoA) | cytosol | 2.3.1.180 | - | -
ACOAAGPATI17: isoheptadecanoyl-1-acylglycerol-3-phosphate O-acyltransferase | 1-isoheptadecanoyl-sn-glycerol 3-phosphate (15-methyl-hexadecanoyl, iso-C17) + fa11coa, Iso-C17:0 CoA Isoheptadecanoyl-CoA → CoA + 1,2-diisoheptadecanoyl-sn-glycerol 3-phosphate (15-methyl-hexadecanoyl, iso-C17) | cytosol | 2.3.1.51 | - | -
DASYNI17: isoheptadecanoyl-phosphatidate cytidylyltransferase | CTP + H+ + 1,2-diisoheptadecanoyl-sn-glycerol 3-phosphate (15-methyl-hexadecanoyl, iso-C17) → CDP-1,2-diisoheptadecanoylglycerol (15-methyl-hexadecanoyl, iso-C17) + Diphosphate | cytosol | 2.7.7.41 | cdsA or UOK_RS0109520 | -
PGSAI17: isoheptadecanoyl-CDPdiacylglycerolsn-glycerol-3-phosphate 3-phosphatidyltransferase | CDP-1,2-diisoheptadecanoylglycerol (15-methyl-hexadecanoyl, iso-C17) + Glycerol 3-phosphate → CMP + H+ + Phosphatidylglycerophosphate (15-methyl-hexadecanoyl, iso-C17) | cytosol | 2.7.8.5 | UOK_RS0112475 or pgsA | -
PGPPI17: isoheptadecanoyl-Phosphatidylglycerophosphate phosphohydrolase | H2O + Phosphatidylglycerophosphate (15-methyl-hexadecanoyl, iso-C17) → Phosphatidylglycerol (15-methyl-hexadecanoyl, iso-C17) + phosphate | cytosol | 3.1.3.27 | pgpA or UOK_RS0119505 | -
PSSAI17: isoheptadecanoyl-CDPdiacylglycerol-serine O-phosphatidyltransferase | CDP-1,2-diisoheptadecanoylglycerol (15-methyl-hexadecanoyl, iso-C17) + L-serine → CMP + H+ + Phosphatidylserine (15-methyl-hexadecanoyl, iso-C17) | cytosol | 2.7.8.8 | UOK_RS0109720 | -
PSDI17: isoheptadecanoyl-phosphatidylserine decarboxylase | H+ + Phosphatidylserine (15-methyl-hexadecanoyl, iso-C17) → CO2 + Phosphatidylethanolamine (15-methyl-hexadecanoyl, iso-C17) | cytosol | 4.1.1.65 | UOK_RS0102975 or WP_038878630.1 | -
G3PATI17: isoheptadecanoyl-glycerol-3-phosphate O-acyltransferase | Glycerol 3-phosphate + fa11coa, Iso-C17:0 CoA Isoheptadecanoyl-CoA → 1-isoheptadecanoyl-sn-glycerol 3-phosphate (15-methyl-hexadecanoyl, iso-C17) + CoA | cytosol | 2.3.1.15 | UOK_RS0103380 | -
G3PAT140: glycerol-3-phosphate acyltransferase (C14:0) | Glycerol 3-phosphate + Myristoyl-ACP (n-C14:0ACP) → 1-tetradecanoyl-sn-glycerol 3-phosphate + acyl carrier protein | cytosol | 2.3.1.15 | UOK_RS0103380 | -
G3PAT141: glycerol-3-phosphate acyltransferase (C14:1) | Glycerol 3-phosphate + cis-tetradec-7-enoyl-[acyl-carrier protein] (n-C14:1) → 1-tetradec-7-enoyl-sn-glycerol 3-phosphate + acyl carrier protein | cytosol | 2.3.1.15 | UOK_RS0103380 | -
G3PAT160: glycerol-3-phosphate acyltransferase (C16:0) | Glycerol 3-phosphate + Palmitoyl-ACP (n-C16:0ACP) → 1-hexadecanoyl-sn-glycerol 3-phosphate + acyl carrier protein | cytosol | 2.3.1.15 | UOK_RS0103380 | -
G3PAT161: glycerol-3-phosphate acyltransferase (C16:1) | Glycerol 3-phosphate + cis-hexadec-9-enoyl-[acyl-carrier protein] (n-C16:1) → 1-hexadec-9-enoyl-sn-glycerol 3-phosphate + acyl carrier protein | cytosol | 2.3.1.15 | UOK_RS0103380 | -
G3PAT180: glycerol-3-phosphate acyltransferase (C18:0) | Glycerol 3-phosphate + Octadecanoyl-ACP (n-C18:0ACP) → 1-octadecanoyl-sn-glycerol 3-phosphate + acyl carrier protein | cytosol | 2.3.1.15 | UOK_RS0103380 | -
G3PAT181: glycerol-3-phosphate acyltransferase (C18:1) | Glycerol 3-phosphate + cis-octadec-11-enoyl-[acyl-carrier protein] (n-C18:1) → 1-octadec-11-enoyl-sn-glycerol 3-phosphate + acyl carrier protein | cytosol | 2.3.1.15 | UOK_RS0103380 | -
G3PATAI15: anteisopentadecanoyl-glycerol-3-phosphate O-acyltransferase | fa4coa,Anteiso-C15:0 CoA Anteisopentadecanoyl-CoA + Glycerol 3-phosphate + H+ → 1-anteisopentadecanoyl-sn-glycerol 3-phosphate (12-methyl-tetradecanoyl, anteiso-C15) + CoA | cytosol | 2.3.1.15 | UOK_RS0103380 | -
G3PATAI17: anteisoheptadecanoyl-glycerol-3-phosphate O-acyltransferase | fa12coa,Anteiso-C17:0 CoA Anteisoheptadecanoyl-CoA + Glycerol 3-phosphate → 1-anteisoheptadecanoyl-sn-glycerol 3-phosphate (14-methyl-hexadecanoyl, anteiso-C17) + CoA | cytosol | 2.3.1.15 | UOK_RS0103380 | -
ACOAAGPATAI17: anteisoheptadecanoyl-1-acylglycerol-3-phosphate O-acyltransferase | 1-anteisoheptadecanoyl-sn-glycerol 3-phosphate (14-methyl-hexadecanoyl, anteiso-C17) + fa12coa,Anteiso-C17:0 CoA Anteisoheptadecanoyl-CoA → CoA + 1,2-dianteisoheptadecanoyl-sn-glycerol 3-phosphate (14-methyl-hexadecanoyl, anteiso-C17) | cytosol | 2.3.1.51 | - | -
DASYNAI17: anteisoheptadecanoyl-phosphatidate cytidylyltransferase | CTP + H+ + 1,2-dianteisoheptadecanoyl-sn-glycerol 3-phosphate (14-methyl-hexadecanoyl, anteiso-C17) → CDP-1,2-dianteisoheptadecanoylglycerol (14-methyl-hexadecanoyl, anteiso-C17) + Diphosphate | cytosol | 2.7.7.41 | UOK_RS0109520 or cdsA | -
PGSAAI17: anteisoheptadecanoyl-CDPdiacylglycerolsn-glycerol-3-phosphate 3-phosphatidyltransferase | CDP-1,2-dianteisoheptadecanoylglycerol (14-methyl-hexadecanoyl, anteiso-C17) + Glycerol 3-phosphate → CMP + H+ + Phosphatidylglycerophosphate (14-methyl-hexadecanoyl, anteiso-C17) | cytosol | 2.7.8.5 | pgsA or UOK_RS0112475 | -
PGPPAI17: anteisoheptadecanoyl-Phosphatidylglycerophosphate phosphohydrolase | H2O + Phosphatidylglycerophosphate (14-methyl-hexadecanoyl, anteiso-C17) → Phosphatidylglycerol (14-methyl-hexadecanoyl, anteiso-C17) + phosphate | cytosol | 3.1.3.27 | UOK_RS0119505 or pgpA | -
PSSAAI17: anteisoheptadecanoyl-CDPdiacylglycerol-serine O-phosphatidyltransferase | CDP-1,2-dianteisoheptadecanoylglycerol (14-methyl-hexadecanoyl, anteiso-C17) + L-serine → CMP + H+ + Phosphatidylserine (14-methyl-hexadecanoyl, anteiso-C17) | cytosol | 2.7.8.8 | UOK_RS0109720 | -
PSDAI17: anteisoheptadecanoyl-phosphatidylserine decarboxylase | H+ + Phosphatidylserine (14-methyl-hexadecanoyl, anteiso-C17) → CO2 + Phosphatidylethanolamine (14-methyl-hexadecanoyl, anteiso-C17) | cytosol | 4.1.1.65 | UOK_RS0102975 or WP_038878630.1 | -
G3PATI14: isotetradecanoyl-glycerol-3-phosphate O-acyltransferase | Glycerol 3-phosphate + H+ + fa1coa,Iso-C14:0 CoA Isotetradecanoyl-CoA → 1-isotetradecanoyl-sn-glycerol 3-phosphate (12-methyl-tridecanoyl, iso-C14) + CoA | cytosol | 2.3.1.15 | UOK_RS0103380 | -
G3PATI15: isopentadecanoyl-glycerol-3-phosphate O-acyltransferase | Glycerol 3-phosphate + H+ + fa3coa,Iso-C15:0 CoA Isopentadecanoyl-CoA → 1-isopentadecanoyl-sn-glycerol 3-phosphate (13-methyl-tetradecanoyl, iso-C15) + CoA | cytosol | 2.3.1.15 | UOK_RS0103380 | -
G3PATI16: isohexadecanoyl-glycerol-3-phosphate O-acyltransferase | Glycerol 3-phosphate + H+ + fa6coa,Iso-C16:0 CoA Isohexadecanoyl-CoA → 1-isohexadecanoyl-sn-glycerol 3-phosphate (14-methyl-pentadecanoyl, iso-C16) + CoA | cytosol | 2.3.1.15 | UOK_RS0103380 | -
G3PD2: glycerol-3-phosphate dehydrogenase (NADP) | Glycerol 3-phosphate + NADP+ → Dihydroxyacetone phosphate + H+ + NADPH | cytosol | 1.1.1.94 | UOK_RS0105585 or UOK_RS0105585 | -
G3PD5: glycerol-3-phosphate dehydrogenase (ubiquinone-8) | Glycerol 3-phosphate + Ubiquinone-8 → Dihydroxyacetone phosphate + Ubiquinol-8 | cytosol | 1.1.99.5 | glpD | -
G3PD6: glycerol-3-phosphate dehydrogenase (menaquinone-8) | Glycerol 3-phosphate + Menaquinone 8 → Dihydroxyacetone phosphate + Menaquinol 8 | cytosol | 1.1.99.5 | UOK_RS0104790 | -
G3PD7: glycerol-3-phosphate dehydrogenase (demethylmenaquinone-8) | 2-Demethylmenaquinone 8 + Glycerol 3-phosphate → 2-Demethylmenaquinol 8 + Dihydroxyacetone phosphate | cytosol | 1.1.99.5 | UOK_RS0104790 | -
G3PD8i: glycerol 3 phosphate dehydrogenase FAD irreversible | FAD + Glycerol 3-phosphate → Dihydroxyacetone phosphate + FADH2 | cytosol | - | UOK_RS0104790 or glpD | -
PGSA141: Phosphatidylglycerol synthase (n-C14:1) | CDP-1,2-ditetradec-7-enoylglycerol + Glycerol 3-phosphate → CMP + H+ + Phosphatidylglycerophosphate (ditetradec-7-enoyl, n-C14:1) | cytosol | 2.7.8.5 | UOK_RS0112475 or pgsA | -
PGPP141: phosphatidylglycerol phosphate phosphatase (n-C14:1) | H2O + Phosphatidylglycerophosphate (ditetradec-7-enoyl, n-C14:1) → Phosphatidylglycerol (ditetradec-7-enoyl, n-C14:1) + phosphate | cytosol | 3.1.3.27 | UOK_RS0119505 or pgpA | -
PGSA160: Phosphatidylglycerol synthase (n-C16:0) | CDP-1,2-dihexadecanoylglycerol + Glycerol 3-phosphate → CMP + H+ + Phosphatidylglycerophosphate (dihexadecanoyl, n-C16:0) | cytosol | 2.7.8.5 | UOK_RS0112475 or pgsA | -
PGPP160: phosphatidylglycerol phosphate phosphatase (n-C16:0) | H2O + Phosphatidylglycerophosphate (dihexadecanoyl, n-C16:0) → Phosphatidylglycerol (dihexadecanoyl, n-C16:0) + phosphate | cytosol | 3.1.3.27 | UOK_RS0119505 or pgpA | -
PGSA161: Phosphatidylglycerol synthase (n-C16:1) | CDP-1,2-dihexadec-9-enoylglycerol + Glycerol 3-phosphate → CMP + H+ + Phosphatidylglycerophosphate (dihexadec-9-enoyl, n-C16:1) | cytosol | 2.7.8.5 | pgsA or UOK_RS0112475 | -
PGPP161: phosphatidylglycerol phosphate phosphatase (n-C16:1) | H2O + Phosphatidylglycerophosphate (dihexadec-9-enoyl, n-C16:1) → Phosphatidylglycerol (dihexadec-9-enoyl, n-C16:1) + phosphate | cytosol | 3.1.3.27 | pgpA or UOK_RS0119505 | -
PGSA180: Phosphatidylglycerol synthase (n-C18:0) | CDP-1,2-dioctadecanoylglycerol + Glycerol 3-phosphate → CMP + H+ + Phosphatidylglycerophosphate (dioctadecanoyl, n-C18:0) | cytosol | 2.7.8.5 | UOK_RS0112475 or pgsA | -
PGPP180: phosphatidylglycerol phosphate phosphatase (n-C18:0) | H2O + Phosphatidylglycerophosphate (dioctadecanoyl, n-C18:0) → Phosphatidylglycerol (dioctadecanoyl, n-C18:0) + phosphate | cytosol | 3.1.3.27 | pgpA or UOK_RS0119505 | -
PGSA181: Phosphatidylglycerol synthase (n-C18:1) | CDP-1,2-dioctadec-11-enoylglycerol + Glycerol 3-phosphate → CMP + H+ + Phosphatidylglycerophosphate (dioctadec-11-enoyl, n-C18:1) | cytosol | 2.7.8.5 | UOK_RS0112475 or pgsA | -
PGPP181: phosphatidylglycerol phosphate phosphatase (n-C18:1) | H2O + Phosphatidylglycerophosphate (dioctadec-11-enoyl, n-C18:1) → Phosphatidylglycerol (dioctadec-11-enoyl, n-C18:1) + phosphate | cytosol | 3.1.3.27 | UOK_RS0119505 or pgpA | -
PGSAAI15: anteisopentadecanoyl-CDPdiacylglycerolsn-glycerol-3-phosphate 3-phosphatidyltransferase | CDP-1,2-dianteisopentadecanoylglycerol (12-methyl-tetradecanoyl, anteiso-C15) + Glycerol 3-phosphate → CMP + H+ + Phosphatidylglycerophosphate (12-methyl-tetradecanoyl, anteiso-C15) | cytosol | 2.7.8.5 | UOK_RS0112475 or pgsA | -
PGPPAI15: anteisopentadecanoyl-Phosphatidylglycerophosphate phosphohydrolase | H2O + Phosphatidylglycerophosphate (12-methyl-tetradecanoyl, anteiso-C15) → Phosphatidylglycerol (12-methyl-tetradecanoyl, anteiso-C15) + phosphate | cytosol | 3.1.3.27 | UOK_RS0119505 or pgpA | -
PGSAI14: isotetradecanoyl-CDPdiacylglycerolsn-glycerol-3-phosphate 3-phosphatidyltransferase | CDP-1,2-diisotetradecanoylglycerol (12-methyl-tridecanoyl, iso-C14) + Glycerol 3-phosphate → CMP + H+ + Phosphatidylglycerophosphate (12-methyltridecanoyl, iso-C14) | cytosol | 2.7.8.5 | UOK_RS0112475 or pgsA | -
PGPPI14: isotetradecanoyl-Phosphatidylglycerophosphate phosphohydrolase | H2O + Phosphatidylglycerophosphate (12-methyltridecanoyl, iso-C14) → Phosphatidylglycerol (12-methyltridecanoyl, iso-C14) + phosphate | cytosol | 3.1.3.27 | UOK_RS0119505 or pgpA | -
PGSAI15: isopentadecanoyl-CDPdiacylglycerolsn-glycerol-3-phosphate 3-phosphatidyltransferase | CDP-1,2-diisopentadecanoylglycerol (13-methyl-tetradecanoyl, iso-C15) + Glycerol 3-phosphate → CMP + H+ + Phosphatidylglycerophosphate (13-methyltetradecanoyl, iso-C15) | cytosol | 2.7.8.5 | pgsA or UOK_RS0112475 | -
PGPPI15: isopentadecanoyl-Phosphatidylglycerophosphate phosphohydrolase | H2O + Phosphatidylglycerophosphate (13-methyltetradecanoyl, iso-C15) → Phosphatidylglycerol (13-methyltetradecanoyl, iso-C15) + phosphate | cytosol | 3.1.3.27 | pgpA or UOK_RS0119505 | -
PGSAI16: isohexadecanoyl-CDPdiacylglycerolsn-glycerol-3-phosphate 3-phosphatidyltransferase | CDP-1,2-diisohexadecanoylglycerol (14-methyl-pentadecanoyl, iso-C16) + Glycerol 3-phosphate → CMP + H+ + Phosphatidylglycerophosphate (14-methylpentadecanoyl, iso-C16) | cytosol | 2.7.8.5 | pgsA or UOK_RS0112475 | -
PGPPI16: isohexadecanoyl-Phosphatidylglycerophosphate phosphohydrolase | H2O + Phosphatidylglycerophosphate (14-methylpentadecanoyl, iso-C16) → Phosphatidylglycerol (14-methylpentadecanoyl, iso-C16) + phosphate | cytosol | 3.1.3.27 | pgpA or UOK_RS0119505 | -
PSSA140: Phosphatidylserine syntase (n-C14:0) | CDP-1,2-ditetradecanoylglycerol + L-serine → CMP + H+ + phosphatidylserine (ditetradecanoyl, n-C14:0) | cytosol | 2.7.8.8 | UOK_RS0109720 | -
PSD140: Phosphatidylserine decarboxylase (n-C14:0) | H+ + phosphatidylserine (ditetradecanoyl, n-C14:0) → CO2 + phosphatidylethanolamine (ditetradecanoyl, n-C14:0) | cytosol | 4.1.1.65 | UOK_RS0102975 or WP_038878630.1 | -
DAGK141: diacylglycerol kinase (n-C14:1) | 1,2-Diacyl-sn-glycerol (ditetradec-7-enoyl, n-C14:1) + ATP → ADP + H+ + 1,2-ditetradec-7-enoyl-sn-glycerol 3-phosphate | cytosol | 2.7.1.107 | UOK_RS0103375 or CsakCS931_RS18305 | -
DASYN141: CDP-diacylglycerol synthetase (n-C14:1) | CTP + H+ + 1,2-ditetradec-7-enoyl-sn-glycerol 3-phosphate → CDP-1,2-ditetradec-7-enoylglycerol + Diphosphate | cytosol | 2.7.7.41 | UOK_RS0109520 or cdsA | -
CDAPPA141: CDP-Diacylglycerol pyrophostatase (n-C14:1) | CDP-1,2-ditetradec-7-enoylglycerol + H2O → CMP + 2 H+ + 1,2-ditetradec-7-enoyl-sn-glycerol 3-phosphate | cytosol | 3.6.1.26 | UOK_RS0105540 | -
PSSA141: Phosphatidylserine syntase (n-C14:1) | CDP-1,2-ditetradec-7-enoylglycerol + L-serine → CMP + H+ + phosphatidylserine (ditetradec-7-enoyl, n-C14:1) | cytosol | 2.7.8.8 | UOK_RS0109720 | -
PSD141: Phosphatidylserine decarboxylase (n-C14:1) | H+ + phosphatidylserine (ditetradec-7-enoyl, n-C14:1) → CO2 + phosphatidylethanolamine (ditetradec-7-enoyl, n-C14:1) | cytosol | 4.1.1.65 | UOK_RS0102975 or WP_038878630.1 | -
DAGK160: diacylglycerol kinase (n-C16:0) | 1,2-Diacyl-sn-glycerol (dihexadecanoyl, n-C16:0) + ATP → ADP + H+ + 1,2-dihexadecanoyl-sn-glycerol 3-phosphate | cytosol | 2.7.1.107 | CsakCS931_RS18305 or UOK_RS0103375 | -
DASYN160: CDP-diacylglycerol synthetase (n-C16:0) | CTP + H+ + 1,2-dihexadecanoyl-sn-glycerol 3-phosphate → CDP-1,2-dihexadecanoylglycerol + Diphosphate | cytosol | 2.7.7.41 | cdsA or UOK_RS0109520 | -
CDAPPA160: CDP-Diacylglycerol pyrophostatase (n-C16:0) | CDP-1,2-dihexadecanoylglycerol + H2O → CMP + 2 H+ + 1,2-dihexadecanoyl-sn-glycerol 3-phosphate | cytosol | 3.6.1.26 | UOK_RS0105540 | -
PSSA160: Phosphatidylserine syntase (n-C16:0) | CDP-1,2-dihexadecanoylglycerol + L-serine → CMP + H+ + phosphatidylserine (dihexadecanoyl, n-C16:0) | cytosol | 2.7.8.8 | UOK_RS0109720 | -
PSD160: Phosphatidylserine decarboxylase (n-C16:0) | H+ + phosphatidylserine (dihexadecanoyl, n-C16:0) → CO2 + phosphatidylethanolamine (dihexadecanoyl, n-C16:0) | cytosol | 4.1.1.65 | UOK_RS0102975 or WP_038878630.1 | -
DAGK161: diacylglycerol kinase (n-C16:1) | 1,2-Diacyl-sn-glycerol (dihexadec-9-enoyl, n-C16:1) + ATP → ADP + H+ + 1,2-dihexadec-9-enoyl-sn-glycerol 3-phosphate | cytosol | 2.7.1.107 | UOK_RS0103375 or CsakCS931_RS18305 | -
DASYN161: CDP-diacylglycerol synthetase (n-C16:1) | CTP + H+ + 1,2-dihexadec-9-enoyl-sn-glycerol 3-phosphate → CDP-1,2-dihexadec-9-enoylglycerol + Diphosphate | cytosol | 2.7.7.41 | UOK_RS0109520 or cdsA | -
CDAPPA161: CDP-Diacylglycerol pyrophostatase (n-C16:1) | CDP-1,2-dihexadec-9-enoylglycerol + H2O → CMP + 2 H+ + 1,2-dihexadec-9-enoyl-sn-glycerol 3-phosphate | cytosol | 3.6.1.26 | UOK_RS0105540 | -
PSSA161: Phosphatidylserine syntase (n-C16:1) | CDP-1,2-dihexadec-9-enoylglycerol + L-serine → CMP + H+ + phosphatidylserine (dihexadec-9-enoyl, n-C16:1) | cytosol | 2.7.8.8 | UOK_RS0109720 | -
PSD161: Phosphatidylserine decarboxylase (n-C16:1) | H+ + phosphatidylserine (dihexadec-9-enoyl, n-C16:1) → CO2 + phosphatidylethanolamine (dihexadec-9enoyl, n-C16:1) | cytosol | 4.1.1.65 | WP_038878630.1 or UOK_RS0102975 | -
DAGK180: diacylglycerol kinase (n-C18:0) | 1,2-Diacyl-sn-glycerol (dioctadecanoyl, n-C18:0) + ATP → ADP + H+ + 1,2-dioctadecanoyl-sn-glycerol 3-phosphate | cytosol | 2.7.1.107 | CsakCS931_RS18305 or UOK_RS0103375 | -
DASYN180: CDP-diacylglycerol synthetase (n-C18:0) | CTP + H+ + 1,2-dioctadecanoyl-sn-glycerol 3-phosphate → CDP-1,2-dioctadecanoylglycerol + Diphosphate | cytosol | 2.7.7.41 | cdsA or UOK_RS0109520 | -
CDAPPA180: CDP-Diacylglycerol pyrophostatase (n-C18:0) | CDP-1,2-dioctadecanoylglycerol + H2O → CMP + 2 H+ + 1,2-dioctadecanoyl-sn-glycerol 3-phosphate | cytosol | 3.6.1.26 | UOK_RS0105540 | -
PSSA180: Phosphatidylserine syntase (n-C18:0) | CDP-1,2-dioctadecanoylglycerol + L-serine → CMP + H+ + phosphatidylserine (dioctadecanoyl, n-C18:0) | cytosol | 2.7.8.8 | UOK_RS0109720 | -
PSD180: Phosphatidylserine decarboxylase (n-C18:0) | H+ + phosphatidylserine (dioctadecanoyl, n-C18:0) → CO2 + phosphatidylethanolamine (dioctadecanoyl, n-C18:0) | cytosol | 4.1.1.65 | WP_038878630.1 or UOK_RS0102975 | -
DAGK181: diacylglycerol kinase (n-C18:1) | 1,2-Diacyl-sn-glycerol (dioctadec-11-enoyl, n-C18:1) + ATP → ADP + H+ + 1,2-dioctadec-11-enoyl-sn-glycerol 3-phosphate | cytosol | 2.7.1.107 | UOK_RS0103375 or CsakCS931_RS18305 | -
DASYN181: CDP-diacylglycerol synthetase (n-C18:1) | CTP + H+ + 1,2-dioctadec-11-enoyl-sn-glycerol 3-phosphate → CDP-1,2-dioctadec-11-enoylglycerol + Diphosphate | cytosol | 2.7.7.41 | cdsA or UOK_RS0109520 | -
CDAPPA181: CDP-Diacylglycerol pyrophostatase (n-C18:1) | CDP-1,2-dioctadec-11-enoylglycerol + H2O → CMP + 2 H+ + 1,2-dioctadec-11-enoyl-sn-glycerol 3-phosphate | cytosol | 3.6.1.26 | UOK_RS0105540 | -
PSSA181: Phosphatidylserine syntase (n-C18:1) | CDP-1,2-dioctadec-11-enoylglycerol + L-serine → CMP + H+ + phosphatidylserine (dioctadec-11-enoyl, n-C18:1) | cytosol | 2.7.8.8 | UOK_RS0109720 | -
PSD181: Phosphatidylserine decarboxylase (n-C18:1) | H+ + phosphatidylserine (dioctadec-11-enoyl, n-C18:1) → CO2 + phosphatidylethanolamine (dioctadec-11-enoyl, n-C18:1) | cytosol | 4.1.1.65 | UOK_RS0102975 or WP_038878630.1 | -
EPCTX: Ethanolamine-Phosphate Cytidylyltransferase | (2-Aminoethyl)phosphonate + CTP + H+ → CMP-2-aminoethylphosphonate + Diphosphate | cytosol | 2.7.7.14 | UOK_RS0118455 | -
GPDDA1: Glycerophosphodiester Phosphodiesterase (Glycerophosphocholine) | sn-Glycero-3-phosphocholine + H2O → Choline + Glycerol 3-phosphate + H+ | cytosol | 3.1.4.2, 3.1.4.46 | UOK_RS0104880 or WP_014727884.1 | -
CHOLDH: Choline dehydrogenase (NADP) | Choline + NADP+ ⇌ betaine aldehyde + H+ + NADPH | cytosol | - | UOK_RS0108085 or UOK_RS0114750 or UOK_RS0113995 or WP_007866174.1 or WP_038880304.1 or UOK_RS0106370 or WP_007867734.1 or WP_038880496.1 or UOK_RS0113510 | -
GPDDA2: Glycerophosphodiester phosphodiesterase (Glycerophosphoethanolamine) | sn-Glycero-3-phosphoethanolamine + H2O → Ethanolamine + Glycerol 3-phosphate + H+ | cytosol | 3.1.4.46 | UOK_RS0104880 or WP_014727884.1 | -
GPDDA4: Glycerophosphodiester phosphodiesterase (Glycerophosphoglycerol) | Glycerophosphoglycerol + H2O → Glycerol 3-phosphate + Glycerol + H+ | cytosol | 3.1.4.46 | UOK_RS0104880 or WP_014727884.1 | -
HMR_0634: Phosphatidylcholine:Sterol O-Acyltransferase | cholesterol + Phosphatidylcholine → lysophosphatidylcholine + cholesterol ester | cytosol | 2.3.1.43 | UOK_RS0117910 or WP_038881182.1 | -
LPCHOL23AM: Lysolecithin 2,3-acylmutase | 2-Acyl-Sn-Glycero-3-Phosphocholine ⇌ lysophosphatidylcholine | cytosol | - | glmM or UOK_RS0107575 | -
IAHDGK: anteisoheptadecanoyl-Diacylglycerol kinase | 1,2-Dianteisoheptadecanoyl-sn-glycerol + ATP → ADP + H+ + 1,2-dianteisoheptadecanoyl-sn-glycerol 3-phosphate (14-methyl-hexadecanoyl, anteiso-C17) | cytosol | 2.7.1.107 | UOK_RS0103375 or CsakCS931_RS18305 | -
IAPDGK: anteisopentadecanoyl-Diacylglycerol kinase | 1,2-Dianteisopentadecanoyl-sn-glycerol + ATP → ADP + H+ + 1,2-dianteisopentadecanoyl-sn-glycerol 3-phosphate (12-methyl-tetradecanoyl, anteiso-C15) | cytosol | 2.7.1.107 | CsakCS931_RS18305 or UOK_RS0103375 | -
DASYNAI15: anteisopentadecanoyl-phosphatidate cytidylyltransferase | CTP + H+ + 1,2-dianteisopentadecanoyl-sn-glycerol 3-phosphate (12-methyl-tetradecanoyl, anteiso-C15) → CDP-1,2-dianteisopentadecanoylglycerol (12-methyl-tetradecanoyl, anteiso-C15) + Diphosphate | cytosol | 2.7.7.41 | cdsA or UOK_RS0109520 | -
PSSAAI15: anteisopentadecanoyl-CDPdiacylglycerol-serine O-phosphatidyltransferase | CDP-1,2-dianteisopentadecanoylglycerol (12-methyl-tetradecanoyl, anteiso-C15) + L-serine → CMP + H+ + Phosphatidylserine (12-methyl-tetradecanoyl, anteiso-C15) | cytosol | 2.7.8.8 | UOK_RS0109720 | -
PSDAI15: anteisopentadecanoyl-phosphatidylserine decarboxylase | H+ + Phosphatidylserine (12-methyl-tetradecanoyl, anteiso-C15) → CO2 + Phosphatidylethanolamine (12-methyl-tetradecanoyl, anteiso-C15) | cytosol | 4.1.1.65 | UOK_RS0102975 or WP_038878630.1 | -
IHDGK: isoheptadecanoyl-Diacylglycerol kinase | 1,2-Diisoheptadecanoyl-sn-glycerol + ATP → ADP + H+ + 1,2-diisoheptadecanoyl-sn-glycerol 3-phosphate (15-methyl-hexadecanoyl, iso-C17) | cytosol | 2.7.1.107 | UOK_RS0103375 or CsakCS931_RS18305 | -
IHXDGK: isohexadecanoyl-Diacylglycerol kinase | 1,2-Diisohexadecanoyl-sn-glycerol + ATP → ADP + H+ + 1,2-diisohexadecanoyl-sn-glycerol 3-phosphate (14-methyl-pentadecanoyl, iso-C16) | cytosol | 2.7.1.107 | CsakCS931_RS18305 or UOK_RS0103375 | -
DASYNI16: isohexadecanoyl-phosphatidate cytidylyltransferase | CTP + H+ + 1,2-diisohexadecanoyl-sn-glycerol 3-phosphate (14-methyl-pentadecanoyl, iso-C16) → CDP-1,2-diisohexadecanoylglycerol (14-methyl-pentadecanoyl, iso-C16) + Diphosphate | cytosol | 2.7.7.41 | UOK_RS0109520 or cdsA | -
PSSAI16: isohexadecanoyl-CDPdiacylglycerol-serine O-phosphatidyltransferase | CDP-1,2-diisohexadecanoylglycerol (14-methyl-pentadecanoyl, iso-C16) + L-serine → CMP + H+ + Phosphatidylserine (14-methyl-pentadecanoyl, iso-C16) | cytosol | 2.7.8.8 | UOK_RS0109720 | -
PSDI16: isohexadecanoyl-phosphatidylserine decarboxylase | H+ + Phosphatidylserine (14-methyl-pentadecanoyl, iso-C16) → CO2 + Phosphatidylethanolamine (14-methyl-pentadecanoyl, iso-C16) | cytosol | 4.1.1.65 | UOK_RS0102975 or WP_038878630.1 | -
IPDGK: isopentadecanoyl-Diacylglycerol kinase | 1,2-Diisopentadecanoyl-sn-glycerol + ATP → ADP + H+ + 1,2-diisopentadecanoyl-sn-glycerol 3-phosphate (13-methyl-tetradecanoyl, iso-C15) | cytosol | 2.7.1.107 | UOK_RS0103375 or CsakCS931_RS18305 | -
DASYNI15: isopentadecanoyl-phosphatidate cytidylyltransferase | CTP + H+ + 1,2-diisopentadecanoyl-sn-glycerol 3-phosphate (13-methyl-tetradecanoyl, iso-C15) → CDP-1,2-diisopentadecanoylglycerol (13-methyl-tetradecanoyl, iso-C15) + Diphosphate | cytosol | 2.7.7.41 | UOK_RS0109520 or cdsA | -
PSSAI15: isopentadecanoyl-CDPdiacylglycerol-serine O-phosphatidyltransferase | CDP-1,2-diisopentadecanoylglycerol (13-methyl-tetradecanoyl, iso-C15) + L-serine → CMP + H+ + Phosphatidylserine (13-methyl-tetradecanoyl, iso-C15) | cytosol | 2.7.8.8 | UOK_RS0109720 | -
PSDI15: isopentadecanoyl-phosphatidylserine decarboxylase | H+ + Phosphatidylserine (13-methyl-tetradecanoyl, iso-C15) → CO2 + Phosphatidylethanolamine (13-methyl-tetradecanoyl, iso-C15) | cytosol | 4.1.1.65 | UOK_RS0102975 or WP_038878630.1 | -
ITDGK: isotetradecanoyl-Diacylglycerol kinase | 1,2-Diisotetradecanoyl-sn-glycerol + ATP → ADP + H+ + 1,2-diisotetradecanoyl-sn-glycerol 3-phosphate (12-methyl-tridecanoyl, iso-C14) | cytosol | 2.7.1.107 | CsakCS931_RS18305 or UOK_RS0103375 | -
DASYNI14: isotetradecanoyl-phosphatidate cytidylyltransferase | CTP + H+ + 1,2-diisotetradecanoyl-sn-glycerol 3-phosphate (12-methyl-tridecanoyl, iso-C14) → CDP-1,2-diisotetradecanoylglycerol (12-methyl-tridecanoyl, iso-C14) + Diphosphate | cytosol | 2.7.7.41 | cdsA or UOK_RS0109520 | -
PSSAI14: isotetradecanoyl-CDPdiacylglycerol-serine O-phosphatidyltransferase | CDP-1,2-diisotetradecanoylglycerol (12-methyl-tridecanoyl, iso-C14) + L-serine → CMP + H+ + Phosphatidylserine (12-methyl-tridecanoyl, iso-C14) | cytosol | 2.7.8.8 | UOK_RS0109720 | -
PSDI14: isotetradecanoyl-phosphatidylserine decarboxylase | H+ + Phosphatidylserine (12-methyl-tridecanoyl, iso-C14) → CO2 + Phosphatidylethanolamine (12-methyl-tridecanoyl, iso-C14) | cytosol | 4.1.1.65 | WP_038878630.1 or UOK_RS0102975 | -
SERPEAPH: Serine-phosphoethanolamine ethanolaminephosphohydrolase | H2O + Serine phosphoethanolamine ⇌ O-phosphonatoethanaminium(1-) + H+ + L-serine | cytosol | - | UOK_RS0102060 or UOK_RS0100155 | -
PETHCT: Phosphoethanolamine Cytidyltransferase | CTP + O-phosphonatoethanaminium(1-) + H+ → CDP-ethanolamine(1-) + Diphosphate | cytosol | 2.7.7.14 | UOK_RS0118455 | -
AGLPET: Alkyl Acylglycerol Phosphoethanolamine Transferase | 1-alkyl 2-acylglycerol + CDP-ethanolamine(1-) + H+ → 1-alkyl 2-acylglycerol 3-phosphoethanolamine + CMP + H2O | cytosol | - | mraY or UOK_RS0109125 | -
r0480: S-Adenosyl-L-Methionine:Ethanolamine-Phosphate N-Methyltransferase | S-Adenosyl-L-methionine + O-phosphonatoethanaminium(1-) ⇌ N-methylethanolaminium phosphate(1-) + S-Adenosyl-L-homocysteine + H+ | cytosol | 2.1.1.103 | hemX | -
MEAPCT: CTP:N-methylethanolamine-phosphate cytidylyltransferase | N-methylethanolaminium phosphate(1-) + CTP + H+ ⇌ CDP-N-methylethanolamine + Diphosphate | cytosol | - | WP_007870414.1 or UOK_RS0101210 | -